One subsystem of filtered-Reactions.tbl (DriesClose/Validation-PaRMMoSaHN), a genome-scale metabolic model of an organism or community that the file does not name: 24 reactions and 4 genes.

1. Succinyl-CoA:acetyl-CoA C-acyltransferase, EC 2.3.1.9, 2.3.1.16
   CoA + 3-Oxoadipyl-CoA -> Acetyl-CoA + Succinyl-CoA  (cytosol)
   Genes: NOEMGP_10645 or NOEMGP_14215 or NOEMGP_15040

2. acetyl-CoA:propanoyl-CoA 2-C-acetyltransferase, EC 2.3.1.9, 2.3.1.16
   Acetyl-CoA + Propionyl-CoA <-> CoA + 2-Methylacetoacetyl-CoA  (cytosol)
   Genes: NOEMGP_10645 or NOEMGP_14215 or NOEMGP_15040

3. butanoyl-CoA:acetyl-CoA C-butanoyltransferase, EC 2.3.1.9, 2.3.1.16
   Acetyl-CoA + Butyryl-CoA <-> CoA + 3-Oxohexanoyl-CoA  (cytosol)
   Genes: NOEMGP_10645 or NOEMGP_14215 or NOEMGP_15040

4. Octanoyl-CoA:acetyl-CoA C-acyltransferase, EC 2.3.1.9, 2.3.1.16
   Acetyl-CoA + Octanoyl-CoA <-> CoA + 3-Oxodecanoyl-CoA  (cytosol)
   Genes: NOEMGP_10645 or NOEMGP_14215 or NOEMGP_15040

5. myristoyl-CoA:acetylCoA C-myristoyltransferase, EC 2.3.1.9, 2.3.1.16
   Acetyl-CoA + Myristoyl-CoA <-> CoA + 3-Oxopalmitoyl-CoA  (cytosol)
   Genes: NOEMGP_10645 or NOEMGP_14215 or NOEMGP_15040

6. Decanoyl-CoA:acetyl-CoA C-acyltransferase, EC 2.3.1.9, 2.3.1.16
   Acetyl-CoA + Decanoyl-CoA <-> CoA + 3-Oxododecanoyl-CoA  (cytosol)
   Genes: NOEMGP_10645 or NOEMGP_14215 or NOEMGP_15040

7. Hexanoyl-CoA:acetyl-CoA C-acyltransferase, EC 2.3.1.9, 2.3.1.16
   Acetyl-CoA + Hexanoyl-CoA <-> CoA + 3-Oxooctanoyl-CoA  (cytosol)
   Genes: NOEMGP_10645 or NOEMGP_14215 or NOEMGP_15040

8. rxn03796, EC 2.3.1.9, 2.3.1.16
   CoA + Benzoyl acetyl-CoA <-> H+ + Acetyl-CoA + Benzoyl-CoA  (cytosol)
   Genes: NOEMGP_10645 or NOEMGP_14215 or NOEMGP_15040

9. Acyl-CoA:acetyl-CoA C-acyltransferase, EC 2.3.1.9, 2.3.1.16
   Acetyl-CoA + Acyl-CoA <-> CoA + 3-Oxoacyl-CoA  (cytosol)
   Genes: NOEMGP_10645 or NOEMGP_14215 or NOEMGP_15040

10. Lauroyl-CoA:acetyl-CoA C-acyltransferase, EC 2.3.1.9, 2.3.1.16
   Acetyl-CoA + Lauroyl-CoA <-> CoA + 3-Oxotetradecanoyl-CoA  (cytosol)
   Genes: NOEMGP_10645 or NOEMGP_14215 or NOEMGP_15040

11. rxn07681, EC 2.3.1.9, 2.3.1.16
   Acetyl-CoA + OPC6-CoA <-> CoA + 3-Oxo-OPC8-CoA  (cytosol)
   Genes: NOEMGP_10645 or NOEMGP_14215 or NOEMGP_15040

12. rxn07685, EC 2.3.1.9, 2.3.1.16
   Acetyl-CoA + OPC4-CoA <-> CoA + 3-Oxo-OPC6-CoA  (cytosol)
   Genes: NOEMGP_10645 or NOEMGP_14215 or NOEMGP_15040

13. rxn07689, EC 2.3.1.9, 2.3.1.16
   Acetyl-CoA + (+)-7-Isojasmonic acid CoA <-> CoA + 3-Oxo-OPC4-CoA  (cytosol)
   Genes: NOEMGP_10645 or NOEMGP_14215 or NOEMGP_15040

14. rxn07727, EC 2.3.1.9, 2.3.1.16
   Acetyl-CoA + (4Z,7Z,10Z,13Z,16Z,19Z)-Docosahexaenoyl-CoA <-> CoA + (6Z,9Z,12Z,15Z,18Z,21Z)-3-Oxotetracosahexa-6,9,12,15,18,21-enoyl-CoA  (cytosol)
   Genes: NOEMGP_10645 or NOEMGP_14215 or NOEMGP_15040

15. rxn07743, EC 2.3.1.9, 2.3.1.16
   Acetyl-CoA + (4Z,7Z,10Z,13Z,16Z)-Docosapentaenoyl-CoA <-> CoA + (6Z,9Z,12Z,15Z,18Z)-3-Oxotetracosapenta-6,9,12,15,18-enoyl-CoA  (cytosol)
   Genes: NOEMGP_10645 or NOEMGP_14215 or NOEMGP_15040

16. 7-methyl-3-oxo-6-octenoyl-CoA:acetyl-CoA C-acyltransferase, EC 2.3.1.9, 2.3.1.16
   CoA + 7-Methyl-3-oxo-6-octenoyl-CoA <-> Acetyl-CoA + 5-Methylhex-4-enoyl-CoA  (cytosol)
   Genes: NOEMGP_10645 or NOEMGP_14215 or NOEMGP_15040

17. 3-methylcrotonyl-CoA:acetyl-CoA C-acyltransferase, EC 2.3.1.9, 2.3.1.16
   CoA + 5-Methyl-3-oxo-4-hexenoyl-CoA <-> H+ + Acetyl-CoA + Dimethylacryloyl-CoA  (cytosol)
   Genes: NOEMGP_10645 or NOEMGP_14215 or NOEMGP_15040

18. acetyl-CoA C-acyltransferase, putative / 3-ketoacyl-CoA thiolase, putative, EC 2.3.1.9, 2.3.1.16
   CoA + 3alpha,7alpha-Dihydroxy-5beta-24-oxocholestanoyl-CoA -> Propionyl-CoA + Chenodeoxyglycocholoyl-CoA  (cytosol)
   Genes: NOEMGP_10645 or NOEMGP_14215 or NOEMGP_15040

19. 3-ketoacyl-CoA thiolase, EC 2.3.1.9, 2.3.1.16
   CoA + 3-Oxostearoyl-CoA -> H+ + Acetyl-CoA + Palmitoyl-CoA  (cytosol)
   Genes: NOEMGP_10645 or NOEMGP_14215 or NOEMGP_15040

20. acyl-CoA oxidase (hexadecanoyl-CoA), peroxisomal, EC 1.3.3.6
   O2 + Palmitoyl-CoA -> H2O2 + (2E)-Hexadecenoyl-CoA  (cytosol)
   Genes: NOEMGP_14465

21. acyl-CoA oxidase (octadecanoyl-CoA), peroxisomal, EC 1.3.3.6
   H+ + O2 + strcoa -> H2O2 + (2E)-Octadecenoyl-CoA  (cytosol)
   Genes: NOEMGP_14465

22. acyl-CoA oxidase, EC 1.3.3.6
   O2 + Myristoyl-CoA -> H2O2 + (2E)-Tetradecenoyl-CoA  (cytosol)
   Genes: NOEMGP_14465

23. acyl-CoA oxidase (dodecanoyl-CoA), peroxisomal, EC 1.3.3.6
   O2 + Lauroyl-CoA -> H2O2 + (2E)-Dodecenoyl-CoA  (cytosol)
   Genes: NOEMGP_14465

24. acyl-CoA oxidase (decanoyl-CoA), peroxisomal, EC 1.3.3.6
   O2 + Decanoyl-CoA -> H2O2 + (2E)-Decenoyl-CoA  (cytosol)
   Genes: NOEMGP_14465

Genes: NOEMGP_10645, NOEMGP_14215, NOEMGP_15040, NOEMGP_14465

Subsystem: docosahexaenoate biosynthesis III (6-desaturase, mammals)